Pathway: Glyoxylate and dicarboxylate metabolism - Salmonella enterica subsp. enterica serovar Agona SL483
KEGG pathway sea00630
Organism: Salmonella enterica subsp. enterica serovar Agona SL483 (Prokaryotes > Bacteria > Enterobacteria > Salmonella)
Genes are placed on KEGG's reference pathway by orthology. The organism may not use every step.
Class: Metabolism > Carbohydrate metabolism

Glyoxylate cycle (module M00012, complete in this genome):
Step 1: Acetyl-CoA + Oxaloacetate <=> Citrate. Citrate + CoA <=> Acetyl-CoA + H2O + Oxaloacetate (R00351, EC 2.3.3.1, 2.3.3.5). Catalysed by citrate synthase: gltA (SeAg_B0764); 2-methylcitrate synthase: prpC (SeAg_B0403).
Step 2: Citrate <=> cis-Aconitate. Citrate <=> cis-Aconitate + H2O (R01325, EC 4.2.1.3). Catalysed by aconitate hydratase: acnA (SeAg_B1437); aconitate hydratase 2 / 2-methylisocitrate dehydratase: acnB (SeAg_B0181).
Step 3: cis-Aconitate <=> Isocitrate. Isocitrate <=> cis-Aconitate + H2O (R01900, EC 4.2.1.3). Catalysed by aconitate hydratase: acnA; aconitate hydratase 2 / 2-methylisocitrate dehydratase: acnB.
Step 4: Isocitrate => Glyoxylate. Isocitrate <=> Succinate + Glyoxylate (R00479, EC 4.1.3.1). Catalysed by isocitrate/methylisocitrate lyase: aceA (SeAg_B4430).
Step 5: Acetyl-CoA + Glyoxylate <=> (S)-Malate. (S)-Malate + CoA <=> Acetyl-CoA + H2O + Glyoxylate (R00472, EC 2.3.3.9). Catalysed by malate synthase: aceB (SeAg_B4429).
Step 6: (S)-Malate <=> Oxaloacetate. (S)-Malate + NAD+ <=> Oxaloacetate + NADH + H+ (R00342, EC 1.1.1.37). Catalysed by malate dehydrogenase: mdh (SeAg_B3550).

Further reactions:
Acetyl-CoA => Acetoacetyl-CoA. 2 Acetyl-CoA <=> CoA + Acetoacetyl-CoA (R00238, EC 2.3.1.9). Catalysed by acetyl-CoA C-acetyltransferase: SeAg_B3171.
2-Phosphoglycolate => Glycolate. 2-Phosphoglycolate + H2O <=> Glycolate + Orthophosphate (R01334, EC 3.1.3.18). Catalysed by phosphoglycolate phosphatase: gph (SeAg_B3681).
Hydrogen peroxide => Oxygen. 2 Hydrogen peroxide <=> Oxygen + 2 H2O (R00009, EC 1.11.1.6). Catalysed by catalase: SeAg_B1853.
Glycine => L-Serine. 5,10-Methylenetetrahydrofolate + Glycine + H2O <=> Tetrahydrofolate + L-Serine (R00945, EC 2.1.2.1). Catalysed by glycine hydroxymethyltransferase: glyA (SeAg_B2710).
Hydroxypyruvate => D-Glycerate. D-Glycerate + NAD+ <=> Hydroxypyruvate + NADH + H+ (R01388, EC 1.1.1.81). Catalysed by glyoxylate/hydroxypyruvate/2-ketogluconate reductase: SeAg_B3860; glyoxylate/hydroxypyruvate reductase: SeAg_B2056.
Hydroxypyruvate => D-Glycerate. D-Glycerate + NADP+ <=> Hydroxypyruvate + NADPH + H+ (R01392, EC 1.1.1.79, 1.1.1.81). Catalysed by glyoxylate/hydroxypyruvate/2-ketogluconate reductase: SeAg_B3860; glyoxylate/hydroxypyruvate reductase: SeAg_B2056.
Glycine => Ammonia. Glycine + Tetrahydrofolate + NAD+ <=> 5,10-Methylenetetrahydrofolate + Ammonia + CO2 + NADH + H+ (R01221, EC 1.4.1.27). Catalysed by glycine cleavage system P protein (glycine dehydrogenase): gcvP (SeAg_B3210); dihydrolipoyl dehydrogenase: lpdA (SeAg_B0176); glycine cleavage system T protein (aminomethyltransferase): gcvT (SeAg_B3213); glycine cleavage system H protein: gcvH (SeAg_B3212).
Glyoxylate => 2-Hydroxy-3-oxopropanoate. 2 Glyoxylate <=> 2-Hydroxy-3-oxopropanoate + CO2 (R00013, EC 4.1.1.47). Catalysed by tartronate-semialdehyde synthase: gcl (SeAg_B0564).
Formate <=> CO2. Formate + NAD+ <=> H+ + CO2 + NADH (R00519, EC 1.17.1.9). Catalysed by formate dehydrogenase iron-sulfur subunit: fdoH (SeAg_B4271); formate dehydrogenase subunit gamma: fdoI (SeAg_B4270).
Glycolate <=> Glyoxylate. Glycolate + NADP+ <=> Glyoxylate + NADPH + H+ (R00465, EC 1.1.1.79). Catalysed by glyoxylate/hydroxypyruvate/2-ketogluconate reductase: SeAg_B3860; glyoxylate/hydroxypyruvate reductase: SeAg_B2056.
L-Glutamate => L-Glutamine. ATP + L-Glutamate + Ammonia <=> ADP + Orthophosphate + L-Glutamine (R00253, EC 6.3.1.2). Catalysed by glutamine synthetase: glnA (SeAg_B4239).
Hydroxypyruvate <=> 2-Hydroxy-3-oxopropanoate (R01394, EC 5.3.1.22). Catalysed by hydroxypyruvate isomerase: hyi (SeAg_B0565).
D-Glycerate <=> 2-Hydroxy-3-oxopropanoate. D-Glycerate + NAD+ <=> 2-Hydroxy-3-oxopropanoate + NADH + H+ (R01745, EC 1.1.1.60). Catalysed by 2-hydroxy-3-oxopropionate reductase: SeAg_B0566, SeAg_B3438.
D-Glycerate <=> 2-Hydroxy-3-oxopropanoate. D-Glycerate + NADP+ <=> 2-Hydroxy-3-oxopropanoate + NADPH + H+ (R01747, EC 1.1.1.60). Catalysed by 2-hydroxy-3-oxopropionate reductase: SeAg_B0566, SeAg_B3438.
D-Glycerate => 2-Phospho-D-glycerate. D-Glycerate + ATP <=> 2-Phospho-D-glycerate + ADP (R08572, EC 2.7.1.165). Catalysed by glycerate 2-kinase: SeAg_B0571, SeAg_B2637, SeAg_B3100.
Acetate => Acetyl-CoA. ATP + Acetate + CoA <=> AMP + Diphosphate + Acetyl-CoA (R00235, EC 6.2.1.1). Catalysed by acetyl-CoA synthetase: acsA (SeAg_B4535).
(R,R)-Tartaric acid <=> Oxaloacetate. (R,R)-Tartaric acid <=> Oxaloacetate + H2O (R00339, EC 4.2.1.32). Catalysed by L(+)-tartrate dehydratase alpha subunit: SeAg_B3546; L(+)-tartrate dehydratase beta subunit: SeAg_B3545.
4-Hydroxy-2-oxoglutarate <=> Pyruvate + Glyoxylate (R00470, EC 4.1.3.42). Catalysed by 2-dehydro-3-deoxyphosphogluconate aldolase / (4S)-4-hydroxy-2-oxoglutarate aldolase: eda (SeAg_B1240).
N-Formylderivatives => Formate. 10-Formyltetrahydrofolate + H2O <=> Formate + Tetrahydrofolate (R00944, EC 3.5.1.10). Catalysed by formyltetrahydrofolate deformylase: purU (SeAg_B1389).
Ethylene glycol <=> Glycolaldehyde. Ethylene glycol + NAD+ <=> Glycolaldehyde + NADH + H+ (R01781, EC 1.1.1.77). Catalysed by lactaldehyde reductase: fucO (SeAg_B3116).

Compounds on the reference map, across all species:
Oxygen; CO2; Ammonia; Pyruvate; Acetyl-CoA; L-Glutamate; 2-Oxoglutarate; Hydrogen peroxide; Acetate; Oxaloacetate; Glycine; Succinate; Glyoxylate; Formate; L-Glutamine; L-Serine; Succinyl-CoA; Propanoyl-CoA; Glycerone phosphate; Butanoyl-CoA; (S)-Malate; Citrate; Glycolate; Hydroxypyruvate; 3-Phospho-D-glycerate; Oxalate; D-Glycerate; Glycolaldehyde; Isocitrate; Oxalyl-CoA; Acetoacetyl-CoA; cis-Aconitate; meso-Tartaric acid; 2-Phospho-D-glycerate; (S)-Methylmalonyl-CoA; Formyl-CoA; Crotonoyl-CoA; Pentanoyl-CoA; (R,R)-Tartaric acid; Dihydroxyfumarate; 2-Phosphoglycolate; 4-Hydroxy-2-oxoglutarate; 2-Hydroxy-3-oxopropanoate; D-Ribulose 1,5-bisphosphate; (R)-Methylmalonyl-CoA; Ethylene glycol; Mesaconate; 3-Ethylmalate; 3-Oxalomalate; 3-Propylmalate; Formyl phosphate; 2-Hydroxy-3-oxoadipate; 2-Hydroxy-3-oxosuccinate; trans-2,3-Epoxysuccinate; (R)-3-Hydroxybutanoyl-CoA; L-threo-3-Methylaspartate; L-Malyl-CoA; L-erythro-3-Methylmalyl-CoA; 2-Methylfumaryl-CoA; N-Formylderivatives; (2S)-Ethylmalonyl-CoA; (2S)-Methylsuccinyl-CoA; (2R)-Ethylmalonyl-CoA; D-Ribulose 1-phosphate

Modules complete in this genome:
Glyoxylate cycle (M00012)
Glycine cleavage system (M00621)

Related pathways:
Glycolysis / Gluconeogenesis; Citrate cycle (TCA cycle); Pentose phosphate pathway; Ascorbate and aldarate metabolism; Fatty acid degradation; Purine metabolism; Alanine, aspartate and glutamate metabolism; Glycine, serine and threonine metabolism; Pyruvate metabolism; Vitamin B6 metabolism; Nitrogen metabolism
